Purine metabolism in Limosilactobacillus ingluviei
Subsystem of Limosilactobacillus_ingluviei_MAG_02__testmultiplegenomes.RAST.fbamodel (TheMEMOLab/SalmonMicrobialGenomeAtlas_SMGA), a genome-scale metabolic model of Limosilactobacillus ingluviei. It holds 55 reactions and 44 genes.
The model file names no subsystems; reactions are grouped by the subsystem or pathway that their identifiers have in BiGG, VMH, KEGG or MetaCyc, so a group may be only a fragment of its pathway.

1. XTP pyrophosphohydrolase (rxn01962_c0), EC 3.6.1.-, 3.6.1.19, 3.6.1.66
   H2O + XTP -> PPi + 2 H+ + XMP  (cytosol_0)
   Genes: Limosilactobacillus_ingluviei_MAG_02__testmultiplegenomes.RAST.CDS.800

2. Xanthosine-5'-phosphate:L-glutamine amido-ligase (AMP-forming) (rxn00917_c0), EC 6.3.5.2
   H2O + ATP + L-Glutamine + XMP -> PPi + AMP + L-Glutamate + 3 H+ + GMP  (cytosol_0)
   Genes: Limosilactobacillus_ingluviei_MAG_02__testmultiplegenomes.RAST.CDS.1128 or Limosilactobacillus_ingluviei_MAG_02__testmultiplegenomes.RAST.CDS.1128

3. Guanosine 5'-monophosphate phosphohydrolase (rxn00913_c0), EC 3.1.3.5
   H2O + GMP -> Phosphate + Guanosine  (cytosol_0)
   Genes: Limosilactobacillus_ingluviei_MAG_02__testmultiplegenomes.RAST.CDS.316 or (Limosilactobacillus_ingluviei_MAG_02__testmultiplegenomes.RAST.CDS.704 or Limosilactobacillus_ingluviei_MAG_02__testmultiplegenomes.RAST.CDS.792 or Limosilactobacillus_ingluviei_MAG_02__testmultiplegenomes.RAST.CDS.793 or Limosilactobacillus_ingluviei_MAG_02__testmultiplegenomes.RAST.CDS.795)

4. guanosine phosphate alpha D ribosyltransferase (rxn01548_c0), EC 2.4.2.1, 2.4.2.15
   Phosphate + Guanosine <-> Guanine + Ribose 1-phosphate  (cytosol_0)
   Genes: Limosilactobacillus_ingluviei_MAG_02__testmultiplegenomes.RAST.CDS.914

5. GMP diphosphate 5 phospho alpha D ribosyltransferase (rxn00915_c0), EC 2.4.2.22, 2.4.2.7, 2.4.2.8
   PRPP + Guanine -> PPi + H+ + GMP  (cytosol_0)
   Genes: Limosilactobacillus_ingluviei_MAG_02__testmultiplegenomes.RAST.CDS.324

6. ATP GMP phosphotransferase (rxn00239_c0), EC 2.7.4.8
   ATP + H+ + GMP <-> ADP + GDP  (cytosol_0)
   Genes: Limosilactobacillus_ingluviei_MAG_02__testmultiplegenomes.RAST.CDS.1006 or Limosilactobacillus_ingluviei_MAG_02__testmultiplegenomes.RAST.CDS.984

7. Deoxyguanosine:orthophosphate ribosyltransferase (rxn01446_c0), EC 2.4.2.1, 2.4.2.4
   Phosphate + Deoxyguanosine <-> Guanine + deoxyribose-1-phosphate  (cytosol_0)
   Genes: Limosilactobacillus_ingluviei_MAG_02__testmultiplegenomes.RAST.CDS.914

8. Guanine aminohydrolase (rxn01225_c0), EC 3.5.4.3
   H2O + H+ + Guanine -> NH3 + XAN  (cytosol_0)
   Genes: Limosilactobacillus_ingluviei_MAG_02__testmultiplegenomes.RAST.CDS.137

9. Xanthosine ribohydrolase (rxn01545_c0), EC 3.2.2.1, 3.2.2.8
   H2O + Xanthosine <-> D-Ribose + XAN  (cytosol_0)
   Genes: Limosilactobacillus_ingluviei_MAG_02__testmultiplegenomes.RAST.CDS.992 or Limosilactobacillus_ingluviei_MAG_02__testmultiplegenomes.RAST.CDS.658

10. Adenosine ribohydrolase (rxn00927_c0), EC 3.2.2.1, 3.2.2.7, 3.2.2.8
   H2O + Adenosine <-> D-Ribose + Adenine  (cytosol_0)
   Genes: Limosilactobacillus_ingluviei_MAG_02__testmultiplegenomes.RAST.CDS.658

11. Inosine ribohydrolase (rxn01299_c0), EC 3.2.2.1, 3.2.2.2, 3.2.2.8
   H2O + Inosine <-> D-Ribose + HYXN  (cytosol_0)
   Genes: Limosilactobacillus_ingluviei_MAG_02__testmultiplegenomes.RAST.CDS.992 or Limosilactobacillus_ingluviei_MAG_02__testmultiplegenomes.RAST.CDS.658

12. Guanosine ribohydrolase (rxn01226_c0), EC 3.2.2.1, 3.2.2.8
   H2O + Guanosine <-> D-Ribose + Guanine  (cytosol_0)
   Genes: Limosilactobacillus_ingluviei_MAG_02__testmultiplegenomes.RAST.CDS.992 or Limosilactobacillus_ingluviei_MAG_02__testmultiplegenomes.RAST.CDS.658

13. IMP diphosphate phospho D ribosyltransferase (rxn00836_c0), EC 2.4.2.8
   PRPP + HYXN -> PPi + H+ + IMP  (cytosol_0)
   Genes: Limosilactobacillus_ingluviei_MAG_02__testmultiplegenomes.RAST.CDS.324

14. IMP:L-aspartate ligase (GDP-forming) (rxn00838_c0), EC 6.3.4.4
   GTP + L-Aspartate + IMP -> Phosphate + GDP + 2 H+ + Adenylosuccinate  (cytosol_0)
   Genes: Limosilactobacillus_ingluviei_MAG_02__testmultiplegenomes.RAST.CDS.372

15. N6 1 2 dicarboxyethylAMP AMP lyase fumarate forming (rxn00800_c0), EC 4.3.2.2
   Adenylosuccinate <-> AMP + Fumarate  (cytosol_0)
   Genes: Limosilactobacillus_ingluviei_MAG_02__testmultiplegenomes.RAST.CDS.1147 or Limosilactobacillus_ingluviei_MAG_02__testmultiplegenomes.RAST.CDS.1147

16. 1 5 Phosphoribosyl 5 amino 4 N succinocarboxamide imidazole AMP lyase (rxn03136_c0), EC 4.3.2.2
   SAICAR <-> H+ + Fumarate + AICAR  (cytosol_0)
   Genes: Limosilactobacillus_ingluviei_MAG_02__testmultiplegenomes.RAST.CDS.1147

17. 1 5 Phosphoribosyl 5 amino 4 imidazolecarboxamide pyrophosphate phosphoribosyltransferase (rxn03039_c0), EC 2.4.2.7
   PPi + H+ + AICAR <-> PRPP + 5-Amino-4-imidazolecarboxyamide  (cytosol_0)
   Genes: Limosilactobacillus_ingluviei_MAG_02__testmultiplegenomes.RAST.CDS.1179

18. AMP diphosphate phospho D ribosyltransferase (rxn00139_c0), EC 2.4.2.7, 2.4.2.8
   PRPP + Adenine -> PPi + AMP + H+  (cytosol_0)
   Genes: Limosilactobacillus_ingluviei_MAG_02__testmultiplegenomes.RAST.CDS.1179

19. 5 phosphoribosylamine diphosphate phospho alpha D ribosyltransferase glutamate amidating (rxn00790_c0), EC 2.4.2.14
   H2O + L-Glutamine + PRPP -> PPi + L-Glutamate + H+ + 5-Phosphoribosylamine  (cytosol_0)
   Genes: Limosilactobacillus_ingluviei_MAG_02__testmultiplegenomes.RAST.CDS.333

20. 5-Phospho-D-ribosylamine:glycine ligase (ADP-forming) (rxn02895_c0), EC 6.3.4.13
   ATP + Glycine + 5-Phosphoribosylamine -> ADP + Phosphate + H+ + GAR  (cytosol_0)
   Genes: Limosilactobacillus_ingluviei_MAG_02__testmultiplegenomes.RAST.CDS.337

21. 10 Formyltetrahydrofolate 5 phosphoribosylglycinamide formyltransferase (rxn03004_c0), EC 2.1.2.2
   10-Formyltetrahydrofolate + GAR <-> H+ + Tetrahydrofolate + N-Formyl-GAR  (cytosol_0)
   Genes: Limosilactobacillus_ingluviei_MAG_02__testmultiplegenomes.RAST.CDS.335

22. 10 Formyltetrahydrofolate 5 phosphoribosyl 5 amino 4 imidazolecarboxamide formyltransferase (rxn03137_c0), EC 2.1.2.3
   10-Formyltetrahydrofolate + AICAR <-> Tetrahydrofolate + FAICAR  (cytosol_0)
   Genes: Limosilactobacillus_ingluviei_MAG_02__testmultiplegenomes.RAST.CDS.336

23. IMP 1,2-hydrolase (decyclizing) (rxn00832_c0), EC 2.1.2.3, 3.5.4.10
   H2O + IMP <-> FAICAR  (cytosol_0)
   Genes: Limosilactobacillus_ingluviei_MAG_02__testmultiplegenomes.RAST.CDS.336

24. 5 Phosphoribosylformylglycinamide L glutamine amido ligase ADP forming (rxn03084_c0), EC 6.3.5.3
   H2O + ATP + L-Glutamine + N-Formyl-GAR -> ADP + Phosphate + L-Glutamate + H+ + 5'-Phosphoribosylformylglycinamidine  (cytosol_0)
   Genes: Limosilactobacillus_ingluviei_MAG_02__testmultiplegenomes.RAST.CDS.969 and Limosilactobacillus_ingluviei_MAG_02__testmultiplegenomes.RAST.CDS.967 and Limosilactobacillus_ingluviei_MAG_02__testmultiplegenomes.RAST.CDS.968

25. 2 Formamido N1 5 phosphoribosylacetamidine cyclo ligase ADP forming (rxn02937_c0), EC 6.3.3.1
   ATP + 5'-Phosphoribosylformylglycinamidine -> ADP + Phosphate + H+ + AIR  (cytosol_0)
   Genes: Limosilactobacillus_ingluviei_MAG_02__testmultiplegenomes.RAST.CDS.334

26. 5 amino 1 5 phospho D ribosylimidazole carbon dioxide ligase ADP forming (rxn05114_c0), EC 6.3.4.18
   ATP + H2CO3 + AIR -> ADP + Phosphate + H+ + 5-phosphoribosyl-5-carboxyaminoimidazole  (cytosol_0)
   Genes: Limosilactobacillus_ingluviei_MAG_02__testmultiplegenomes.RAST.CDS.1148

27. 5-carboxyamino-1-(5-phospho-D-ribosyl)imidazole carboxymutase (rxn05115_c0), EC 5.4.99.18
   5-phosphoribosyl-5-carboxyaminoimidazole <-> 5'-Phosphoribosyl-4-carboxy-5-aminoimidazole  (cytosol_0)
   Genes: Limosilactobacillus_ingluviei_MAG_02__testmultiplegenomes.RAST.CDS.1149

28. 1 5 Phosphoribosyl 5 amino 4 carboxyimidazole L aspartate ligase ADP forming (rxn03147_c0), EC 6.3.2.6
   ATP + L-Aspartate + 5'-Phosphoribosyl-4-carboxy-5-aminoimidazole -> ADP + Phosphate + H+ + SAICAR  (cytosol_0)
   Genes: Limosilactobacillus_ingluviei_MAG_02__testmultiplegenomes.RAST.CDS.970

29. XMP:pyrophosphate phosphoribosyltransferase (rxn01544_c0), EC 2.4.2.22, 2.4.2.8
   PRPP + XAN -> PPi + H+ + XMP  (cytosol_0)
   Genes: Limosilactobacillus_ingluviei_MAG_02__testmultiplegenomes.RAST.CDS.878

30. Xanthosine 5'-phosphate phosphohydrolase (rxn01961_c0), EC 3.1.3.5
   H2O + XMP -> Phosphate + Xanthosine  (cytosol_0)
   Genes: Limosilactobacillus_ingluviei_MAG_02__testmultiplegenomes.RAST.CDS.316 or (Limosilactobacillus_ingluviei_MAG_02__testmultiplegenomes.RAST.CDS.704 or Limosilactobacillus_ingluviei_MAG_02__testmultiplegenomes.RAST.CDS.792 or Limosilactobacillus_ingluviei_MAG_02__testmultiplegenomes.RAST.CDS.793 or Limosilactobacillus_ingluviei_MAG_02__testmultiplegenomes.RAST.CDS.795)

31. Xanthosine:orthophosphate ribosyltransferase (rxn01649_c0), EC 2.4.2.-, 2.4.2.1
   Phosphate + Xanthosine <-> XAN + Ribose 1-phosphate  (cytosol_0)
   Genes: Limosilactobacillus_ingluviei_MAG_02__testmultiplegenomes.RAST.CDS.914

32. inosine phosphate alpha D ribosyltransferase (rxn01358_c0), EC 2.4.2.1, 2.4.2.15
   Phosphate + Inosine <-> HYXN + Ribose 1-phosphate  (cytosol_0)
   Genes: Limosilactobacillus_ingluviei_MAG_02__testmultiplegenomes.RAST.CDS.914

33. Deoxyinosine:orthophosphate ribosyltransferase (rxn01985_c0), EC 2.4.2.1, 2.4.2.4
   Phosphate + Deoxyinosine <-> HYXN + deoxyribose-1-phosphate  (cytosol_0)
   Genes: Limosilactobacillus_ingluviei_MAG_02__testmultiplegenomes.RAST.CDS.914

34. Deoxyadenosine:orthophosphate ribosyltransferase (rxn01859_c0), EC 2.4.2.1
   Phosphate + Deoxyadenosine <-> Adenine + deoxyribose-1-phosphate  (cytosol_0)
   Genes: Limosilactobacillus_ingluviei_MAG_02__testmultiplegenomes.RAST.CDS.914

35. Adenosine phosphate alpha D ribosyltransferase (rxn01138_c0), EC 2.4.2.1
   Phosphate + Adenosine <-> Adenine + Ribose 1-phosphate  (cytosol_0)
   Genes: Limosilactobacillus_ingluviei_MAG_02__testmultiplegenomes.RAST.CDS.914

36. IMP:NAD+ oxidoreductase (rxn00834_c0), EC 1.1.1.205
   H2O + NAD + IMP <-> NADH + H+ + XMP  (cytosol_0)
   Genes: Limosilactobacillus_ingluviei_MAG_02__testmultiplegenomes.RAST.CDS.665

37. Inosine 5'-monophosphate phosphohydrolase (rxn00831_c0), EC 3.1.3.5, 3.1.3.99
   H2O + IMP -> Phosphate + Inosine  (cytosol_0)
   Genes: Limosilactobacillus_ingluviei_MAG_02__testmultiplegenomes.RAST.CDS.316 or (Limosilactobacillus_ingluviei_MAG_02__testmultiplegenomes.RAST.CDS.704 or Limosilactobacillus_ingluviei_MAG_02__testmultiplegenomes.RAST.CDS.792 or Limosilactobacillus_ingluviei_MAG_02__testmultiplegenomes.RAST.CDS.793 or Limosilactobacillus_ingluviei_MAG_02__testmultiplegenomes.RAST.CDS.795)

38. guanosine 3 5 bisdiphosphate 3 diphosphohydrolase (rxn00242_c0), EC 3.1.7.2
   H2O + Guanosine 3',5'-bis(diphosphate) -> PPi + GDP  (cytosol_0)
   Genes: Limosilactobacillus_ingluviei_MAG_02__testmultiplegenomes.RAST.CDS.1078

39. Inosine 5'-triphosphate pyrophosphohydrolase (rxn00514_c0), EC 3.6.1.-, 3.6.1.19, 3.6.1.8
   H2O + ITP -> PPi + 2 H+ + IMP  (cytosol_0)
   Genes: Limosilactobacillus_ingluviei_MAG_02__testmultiplegenomes.RAST.CDS.800

40. 2 Deoxyguanosine 5 triphosphate oxydized thioredoxin 2 oxidoreductase (rxn05234_c0), EC 1.17.4.2
   GTP + trdrd -> H2O + dGTP + trdox  (cytosol_0)
   Genes: Limosilactobacillus_ingluviei_MAG_02__testmultiplegenomes.RAST.CDS.856

41. rxn04457 (rxn04457_c0)
   5-Hydroxy-2-oxo-4-ureido-2,5-dihydro-1H-imidazole-5-carboxylate -> CO2 + (R)-Allantoin  (cytosol_0)
   Genes: unknown gene

42. Adenosine 5'-monophosphate phosphohydrolase (rxn00132_c0), EC 3.1.3.5
   H2O + AMP -> Phosphate + Adenosine  (cytosol_0)
   Genes: Limosilactobacillus_ingluviei_MAG_02__testmultiplegenomes.RAST.CDS.316

43. ADPribose ribophosphohydrolase (rxn00775_c0), EC 3.6.1.-, 3.6.1.13, 3.6.1.21
   H2O + ADPribose -> AMP + 2 H+ + ribose-5-phosphate  (cytosol_0)
   Genes: Limosilactobacillus_ingluviei_MAG_02__testmultiplegenomes.RAST.CDS.531

44. 2 Deoxyadenosine 5 diphosphate oxidized thioredoxin 2 oxidoreductase (rxn05231_c0), EC 1.17.4.1
   ADP + trdrd -> H2O + dADP + trdox  (cytosol_0)
   Genes: Limosilactobacillus_ingluviei_MAG_02__testmultiplegenomes.RAST.CDS.459 and Limosilactobacillus_ingluviei_MAG_02__testmultiplegenomes.RAST.CDS.402 and Limosilactobacillus_ingluviei_MAG_02__testmultiplegenomes.RAST.CDS.401

45. ATP GTP 3 diphosphotransferase (rxn00303_c0), EC 2.7.6.5
   ATP + GTP -> AMP + 2 H+ + Guanosine 5'-triphosphate,3'-diphosphate  (cytosol_0)
   Genes: Limosilactobacillus_ingluviei_MAG_02__testmultiplegenomes.RAST.CDS.1078 or (Limosilactobacillus_ingluviei_MAG_02__testmultiplegenomes.RAST.CDS.841 or Limosilactobacillus_ingluviei_MAG_02__testmultiplegenomes.RAST.CDS.1130)

46. GTP phosphohydrolase (vesicle-releasing) (rxn00241_c0), EC 3.6.1.15, 3.6.1.5, 3.6.5.1
   H2O + GTP -> Phosphate + GDP + H+  (cytosol_0)
   Genes: Limosilactobacillus_ingluviei_MAG_02__testmultiplegenomes.RAST.CDS.261

47. 2 Deoxyguanosine 5 diphosphate oxidized thioredoxin 2 oxidoreductase (rxn05233_c0), EC 1.17.4.1
   GDP + trdrd -> H2O + dGDP + trdox  (cytosol_0)
   Genes: (Limosilactobacillus_ingluviei_MAG_02__testmultiplegenomes.RAST.CDS.459 and Limosilactobacillus_ingluviei_MAG_02__testmultiplegenomes.RAST.CDS.402 and Limosilactobacillus_ingluviei_MAG_02__testmultiplegenomes.RAST.CDS.401) or (Limosilactobacillus_ingluviei_MAG_02__testmultiplegenomes.RAST.CDS.803 or Limosilactobacillus_ingluviei_MAG_02__testmultiplegenomes.RAST.CDS.672)

48. ATP:(d)GMP phosphotransferase (rxn01509_c0), EC 2.7.4.12, 2.7.4.8
   ATP + H+ + dGMP <-> ADP + dGDP  (cytosol_0)
   Genes: Limosilactobacillus_ingluviei_MAG_02__testmultiplegenomes.RAST.CDS.1006 or Limosilactobacillus_ingluviei_MAG_02__testmultiplegenomes.RAST.CDS.984

49. ATP:carbamate phosphotransferase (rxn00114_c0), EC 2.7.2.2
   ATP + CO2 + NH3 <-> ADP + 2 H+ + Carbamoylphosphate  (cytosol_0)
   Genes: Limosilactobacillus_ingluviei_MAG_02__testmultiplegenomes.RAST.CDS.272

50. 2'-Deoxyinosine-5'-triphosphate pyrophosphohydrolase (rxn02518_c0), EC 3.6.1.-, 3.6.1.19
   H2O + dITP -> PPi + 2 H+ + dIMP  (cytosol_0)
   Genes: Limosilactobacillus_ingluviei_MAG_02__testmultiplegenomes.RAST.CDS.800

51. 2 Deoxyadenosine 5 triphosphate oxydized thioredoxin 2 oxidoreductase (rxn05232_c0), EC 1.17.4.2
   ATP + trdrd -> H2O + dATP + trdox  (cytosol_0)
   Genes: Limosilactobacillus_ingluviei_MAG_02__testmultiplegenomes.RAST.CDS.856

52. 2'-Deoxyguanosine 5'-monophosphate phosphohydrolase (rxn01445_c0), EC 3.1.3.5
   H2O + dGMP -> Phosphate + Deoxyguanosine  (cytosol_0)
   Genes: (Limosilactobacillus_ingluviei_MAG_02__testmultiplegenomes.RAST.CDS.792 or Limosilactobacillus_ingluviei_MAG_02__testmultiplegenomes.RAST.CDS.704 or Limosilactobacillus_ingluviei_MAG_02__testmultiplegenomes.RAST.CDS.795 or Limosilactobacillus_ingluviei_MAG_02__testmultiplegenomes.RAST.CDS.793) or Limosilactobacillus_ingluviei_MAG_02__testmultiplegenomes.RAST.CDS.316 or Limosilactobacillus_ingluviei_MAG_02__testmultiplegenomes.RAST.CDS.960

53. ATP:deoxyguanosine 5'-phosphotransferase (rxn01444_c0), EC 2.7.1.113
   ATP + Deoxyguanosine -> ADP + H+ + dGMP  (cytosol_0)
   Genes: Limosilactobacillus_ingluviei_MAG_02__testmultiplegenomes.RAST.CDS.1096 and Limosilactobacillus_ingluviei_MAG_02__testmultiplegenomes.RAST.CDS.1096

54. ATP:deoxyadenosine 5'-phosphotransferase (rxn01508_c0), EC 2.7.1.76
   ATP + Deoxyadenosine -> ADP + H+ + dAMP  (cytosol_0)
   Genes: Limosilactobacillus_ingluviei_MAG_02__testmultiplegenomes.RAST.CDS.1096 and Limosilactobacillus_ingluviei_MAG_02__testmultiplegenomes.RAST.CDS.1096

55. 2'-Deoxyadenosine 5'-monophosphate phosphohydrolase (rxn01507_c0), EC 3.1.3.5
   H2O + dAMP -> Phosphate + Deoxyadenosine  (cytosol_0)
   Genes: Limosilactobacillus_ingluviei_MAG_02__testmultiplegenomes.RAST.CDS.316 or (Limosilactobacillus_ingluviei_MAG_02__testmultiplegenomes.RAST.CDS.795 or Limosilactobacillus_ingluviei_MAG_02__testmultiplegenomes.RAST.CDS.793 or Limosilactobacillus_ingluviei_MAG_02__testmultiplegenomes.RAST.CDS.792 or Limosilactobacillus_ingluviei_MAG_02__testmultiplegenomes.RAST.CDS.704)

Genes: Limosilactobacillus_ingluviei_MAG_02__testmultiplegenomes.RAST.CDS.324, Limosilactobacillus_ingluviei_MAG_02__testmultiplegenomes.RAST.CDS.914, Limosilactobacillus_ingluviei_MAG_02__testmultiplegenomes.RAST.CDS.1147, Limosilactobacillus_ingluviei_MAG_02__testmultiplegenomes.RAST.CDS.1179, Limosilactobacillus_ingluviei_MAG_02__testmultiplegenomes.RAST.CDS.800, Limosilactobacillus_ingluviei_MAG_02__testmultiplegenomes.RAST.CDS.1078, Limosilactobacillus_ingluviei_MAG_02__testmultiplegenomes.RAST.CDS.316, Limosilactobacillus_ingluviei_MAG_02__testmultiplegenomes.RAST.CDS.704, Limosilactobacillus_ingluviei_MAG_02__testmultiplegenomes.RAST.CDS.792, Limosilactobacillus_ingluviei_MAG_02__testmultiplegenomes.RAST.CDS.793, Limosilactobacillus_ingluviei_MAG_02__testmultiplegenomes.RAST.CDS.795, Limosilactobacillus_ingluviei_MAG_02__testmultiplegenomes.RAST.CDS.960, Limosilactobacillus_ingluviei_MAG_02__testmultiplegenomes.RAST.CDS.1128, Limosilactobacillus_ingluviei_MAG_02__testmultiplegenomes.RAST.CDS.856, Limosilactobacillus_ingluviei_MAG_02__testmultiplegenomes.RAST.CDS.1096, Limosilactobacillus_ingluviei_MAG_02__testmultiplegenomes.RAST.CDS.658, Limosilactobacillus_ingluviei_MAG_02__testmultiplegenomes.RAST.CDS.992, Limosilactobacillus_ingluviei_MAG_02__testmultiplegenomes.RAST.CDS.333, Limosilactobacillus_ingluviei_MAG_02__testmultiplegenomes.RAST.CDS.372, Limosilactobacillus_ingluviei_MAG_02__testmultiplegenomes.RAST.CDS.1006, Limosilactobacillus_ingluviei_MAG_02__testmultiplegenomes.RAST.CDS.984, Limosilactobacillus_ingluviei_MAG_02__testmultiplegenomes.RAST.CDS.970, Limosilactobacillus_ingluviei_MAG_02__testmultiplegenomes.RAST.CDS.878, Limosilactobacillus_ingluviei_MAG_02__testmultiplegenomes.RAST.CDS.336, Limosilactobacillus_ingluviei_MAG_02__testmultiplegenomes.RAST.CDS.1149, Limosilactobacillus_ingluviei_MAG_02__testmultiplegenomes.RAST.CDS.531, Limosilactobacillus_ingluviei_MAG_02__testmultiplegenomes.RAST.CDS.337, Limosilactobacillus_ingluviei_MAG_02__testmultiplegenomes.RAST.CDS.459, Limosilactobacillus_ingluviei_MAG_02__testmultiplegenomes.RAST.CDS.402, Limosilactobacillus_ingluviei_MAG_02__testmultiplegenomes.RAST.CDS.401, Limosilactobacillus_ingluviei_MAG_02__testmultiplegenomes.RAST.CDS.841, Limosilactobacillus_ingluviei_MAG_02__testmultiplegenomes.RAST.CDS.1130, Limosilactobacillus_ingluviei_MAG_02__testmultiplegenomes.RAST.CDS.334, Limosilactobacillus_ingluviei_MAG_02__testmultiplegenomes.RAST.CDS.665, Limosilactobacillus_ingluviei_MAG_02__testmultiplegenomes.RAST.CDS.261, Limosilactobacillus_ingluviei_MAG_02__testmultiplegenomes.RAST.CDS.969, Limosilactobacillus_ingluviei_MAG_02__testmultiplegenomes.RAST.CDS.967, Limosilactobacillus_ingluviei_MAG_02__testmultiplegenomes.RAST.CDS.968, Limosilactobacillus_ingluviei_MAG_02__testmultiplegenomes.RAST.CDS.803, Limosilactobacillus_ingluviei_MAG_02__testmultiplegenomes.RAST.CDS.672, Limosilactobacillus_ingluviei_MAG_02__testmultiplegenomes.RAST.CDS.272, Limosilactobacillus_ingluviei_MAG_02__testmultiplegenomes.RAST.CDS.137, Limosilactobacillus_ingluviei_MAG_02__testmultiplegenomes.RAST.CDS.1148, Limosilactobacillus_ingluviei_MAG_02__testmultiplegenomes.RAST.CDS.335